A KEGG organism pathway
Organism: Desulfuromonas sp. AOP6 (Prokaryotes > Bacteria > Thermodesulfobacteriota > Desulfuromonas)
Genes are placed on KEGG's reference pathway by orthology. The organism may not use every step.

Reactions:
  1D-myo-Inositol 3-phosphate => myo-Inositol. 1D-myo-Inositol 3-phosphate + H2O <=> myo-Inositol + Orthophosphate (R01187, EC 3.1.3.25). Catalysed by myo-inositol-1(or 4)-monophosphatase: hisN (AOP6_2056).
  Inositol 1-phosphate => myo-Inositol. Inositol 1-phosphate + H2O <=> myo-Inositol + Orthophosphate (R01185, EC 3.1.3.25). Catalysed by myo-inositol-1(or 4)-monophosphatase: hisN.
  Glycerone phosphate => D-Glyceraldehyde 3-phosphate. D-Glyceraldehyde 3-phosphate <=> Glycerone phosphate (R01015, EC 5.3.1.1). Catalysed by triosephosphate isomerase (TIM): tpi (AOP6_1318).
  myo-Inositol 4-phosphate => myo-Inositol. myo-Inositol 4-phosphate + H2O <=> myo-Inositol + Orthophosphate (R01186, EC 3.1.3.25). Catalysed by myo-inositol-1(or 4)-monophosphatase: hisN.

Name of this pathway: Inositol phosphate metabolism - Desulfuromonas sp. AOP6
KEGG pathway dep00562
Class: Metabolism > Carbohydrate metabolism
